Cell Wall/Membrane/Envelope Metabolism in an organism or community that the file does not name
Subsystem of ZS_bin_16_pep (JianfengLiu1/Biohydrogen_GEMs_iMeta), a genome-scale metabolic model of an organism or community that the file does not name. It holds 3 reactions and 1 gene.
The model file names no subsystems; reactions are grouped by the subsystem or pathway that their identifiers have in BiGG, VMH, KEGG or MetaCyc, so a group may be only a fragment of its pathway.

1. UDP-N-acetylglucosamine diphosphorylase (UAGDP_1)
   N-Acetyl-D-glucosamine 1-phosphate + UTP + H+ => Diphosphate + UDP-N-acetyl-D-glucosamine  (cytosol)

2. UDP-N-acetylglucosamine 1-carboxyvinyltransferase (UAGCVT_1)
   Phosphoenolpyruvate + UDP-N-acetyl-D-glucosamine => Phosphate + UDP-N-acetyl-3-O-(1-carboxyvinyl)-D-glucosamine  (cytosol)
   Genes: ZS_bin_16_GM000776

3. UDP-N-acetylglucosamine-N-acetylmuramyl-(pentapeptide)pyrophosphoryl-undecaprenol N-acetylglucosamine transferase (UAGPT2_1)
   Undecaprenyl-diphospho-N-acetylmuramoyl-L-alanyl-gamma-D-glutamyl-L-lysyl-D-alanyl-D-alanine + UDP-N-acetyl-D-glucosamine <=> Undecaprenyl-diphospho-N-acetylmuramoyl-(N-acetylglucosamine)-L-alanyl-gamma-D-glutamyl-L-lysyl-D-alanyl-D-alanine + UDP + H+  (cytosol)